One subsystem of AAA028P02 (celawson87/reverseEcology), a genome-scale metabolic model of an organism or community that the file does not name: 4 reactions and 2 genes.
The model file names no subsystems; reactions are grouped by the subsystem or pathway that their identifiers have in BiGG, VMH, KEGG or MetaCyc, so a group may be only a fragment of its pathway.

- Methylisocitrate <-> H2O + cis-2-Methylaconitate in the cytosol. (2S,3R)-3-Hydroxybutane-1,2,3-tricarboxylate hydro-lyase (EC 4.2.1.99), encoded by AAA028P02_CDS_1415.
- CoA + Propionyladenylate -> AMP + Propionyl-CoA in the cytosol. Propinol adenylate:CoA ligase (AMP-forming) (EC 6.2.1.1, 6.2.1.17), encoded by AAA028P02_CDS_1196.
- ATP + CoA + Propionate <-> ADP + Phosphate + Propionyl-CoA in the cytosol. Propanoate:CoA ligase (ADP-forming) (EC 6.2.1.13), encoded by unknown gene and AAA028P02_CDS_1196.
- PPi + Propionyladenylate -> ATP + H+ + Propionate in the cytosol. Propanoate:CoA ligase (AMP-forming) (EC 6.2.1.1, 6.2.1.17), encoded by AAA028P02_CDS_1196.

Genes: AAA028P02_CDS_1415, AAA028P02_CDS_1196

Subsystem: Propanoate metabolism